Cholesterol biosynthesis 2 in Homo sapiens
Subsystem of model (SysBioChalmers/EnzymeConstrained_humanModels), a genome-scale metabolic model of Homo sapiens. It holds 4 reactions and 3 genes.

1. HMR_1533, EC 1.3.1.72
   5alpha-cholesta-7,24-dien-3beta-ol + H+ + NADPH => lathosterol + NADP+  (cytosol)
   Genes: DHCR24
   Evidence: PMID 7946524

2. HMR 1557, EC 1.14.21.6
   H+ + lathosterol + NADH + O2 => 2 H2O + NAD+ + provitamin D3  (cytosol)
   Genes: SC5D
   Evidence: PMID 11731337, 7946524

3. Cholesterol:NADP+ Delta7-Oxidoreductase, EC 1.3.1.21
   H+ + NADPH + provitamin D3 => cholesterol + NADP+  (cytosol)
   Genes: DHCR7
   Evidence: PMID 15670717, 7946524, 9465114

4. HMR_1558, EC 1.14.21.6
   H+ + lathosterol + NADPH + O2 => 2 H2O + NADP+ + provitamin D3  (cytosol)
   Genes: SC5D
   Evidence: PMID 11731337, 7946524

Genes: DHCR24, SC5D, DHCR7